Glycine, serine and threonine metabolism in Simiduia agarivorans SA1 = DSM 21679
Subsystem of KBase model GCF_000305785.2, a genome-scale metabolic model of Simiduia agarivorans SA1 = DSM 21679. It holds 19 reactions and 24 genes.
The model file names no subsystems; reactions are grouped by the subsystem or pathway that their identifiers have in BiGG, VMH, KEGG or MetaCyc, so a group may be only a fragment of its pathway.

- ATP + L-Aspartate ⇌ ADP + 4-Phospho-L-aspartate in the cytosol. ATP:L-aspartate 4-phosphotransferase (EC 2.7.2.4), encoded by M5M_RS00030. KEGG R00480.
- NADPH + H+ + 4-Phospho-L-aspartate → NADP + Phosphate + L-Aspartate4-semialdehyde in the cytosol. L-Aspartate-4-semialdehyde:NADP+ oxidoreductase (phosphorylating) (EC 1.2.1.11), encoded by M5M_RS00580. KEGG R02291.
- NAD + L-Homoserine ⇌ NADH + H+ + L-Aspartate4-semialdehyde in the cytosol. L-Homoserine:NAD+ oxidoreductase (EC 1.1.1.3), encoded by M5M_RS03425. KEGG R01773.
- NADP + L-Homoserine ⇌ NADPH + H+ + L-Aspartate4-semialdehyde in the cytosol. L-Homoserine:NADP+ oxidoreductase (EC 1.1.1.3), encoded by M5M_RS03425. KEGG R01775.
- H2O + phosphoserine → Phosphate + L-Serine in the cytosol. O-phospho-L-serine phosphohydrolase (EC 3.1.3.3), encoded by M5M_RS09915 and M5M_RS13285. KEGG R00582.
- L-Serine → NH3 + Pyruvate in the cytosol. L-serine ammonia-lyase (EC 4.2.1.13, 4.3.1.17, 4.3.1.19), encoded by M5M_RS05420. KEGG R00220.
- H2O + Glycine + 5-10-Methylenetetrahydrofolate ⇌ L-Serine + Tetrahydrofolate in the cytosol. 5,10-Methylenetetrahydrofolate:glycine hydroxymethyltransferase (EC 2.1.2.1), encoded by M5M_RS10595. KEGG R00945.
- L-Serine + Indoleglycerol phosphate → H2O + L-Tryptophan + Glyceraldehyde3-phosphate in the cytosol. L-serine hydro-lyase [adding 1-C-(indol-3-yl)glycerol 3-phosphate; L-tryptophan and glyceraldehyde-3-phosphate-forming] (EC 4.2.1.20), encoded by M5M_RS00600 and M5M_RS00605. KEGG R02722.
- Tetrahydrofolate + S-Aminomethyldihydrolipoylprotein → NH3 + 5-10-Methylenetetrahydrofolate + Dihydrolipolprotein in the cytosol. S-aminomethyldihydrolipoylprotein:(6S)-tetrahydrofolate aminomethyltransferase (ammonia-forming) (EC 2.1.2.10), encoded by M5M_RS13060 and M5M_RS13055. KEGG R04125.
- NAD + Dihydrolipolprotein ⇌ NADH + H+ + Lipoylprotein in the cytosol. dihydrolipoylprotein:NAD+ oxidoreductase (EC 1.8.1.4), encoded by (M5M_RS13060 and M5M_RS06525) or M5M_RS13060. KEGG R03815.
- Glycine + H+ + Lipoylprotein → CO2 + S-Aminomethyldihydrolipoylprotein in the cytosol. glycine:lipoylprotein oxidoreductase (decarboxylating and acceptor-aminomethylating) (EC 1.4.4.2), encoded by M5M_RS06525. KEGG R03425.
- H2O + O-Phospho-L-homoserine → Phosphate + L-Threonine in the cytosol. O-phospho-L-homoserine phosphate-lyase (adding water;L-threonine-forming) (EC 4.2.3.1, 4.2.99.2), encoded by M5M_RS03420. KEGG R01466.
- L-Threonine → NH3 + 2-Oxobutyrate in the cytosol. L-threonine ammonia-lyase (2-oxobutanoate-forming) (EC 4.3.1.19), encoded by M5M_RS15575 or M5M_RS13865. KEGG R00996.
- NAD + L-Threonine ⇌ NADH + H+ + L-2-Amino-acetoacetate in the cytosol. L-Threonine:NAD+ oxidoreductase (EC 1.1.1.103), encoded by M5M_RS06510. KEGG R01465.
- Acetyl-CoA + Glycine ⇌ CoA + L-2-Amino-acetoacetate in the cytosol. Acetyl-CoA:glycine C-acetyltransferase (EC 2.3.1.29), encoded by M5M_RS06505. KEGG R00371.
- L-Threonine ⇌ Glycine + Acetaldehyde in the cytosol. L-threonine acetaldehyde-lyase (glycine-forming) (EC 4.1.2.5), encoded by M5M_RS19025. KEGG R00751.
- NAD + 3-Phosphoglycerate ⇌ NADH + H+ + 3-Phosphonooxypyruvate in the cytosol. 3-Phospho-D-glycerate:NAD+ 2-oxidoreductase (EC 1.1.1.95), encoded by M5M_RS03500 and M5M_RS07075 and M5M_RS18340 and M5M_RS11380. KEGG R01513.
- 2-Oxoglutarate + phosphoserine ⇌ L-Glutamate + 3-Phosphonooxypyruvate in the cytosol. 3-Phosphoserine:2-oxoglutarate aminotransferase (EC 2.6.1.52), encoded by M5M_RS03505. KEGG R04173.
- NAD + Choline ⇌ NADH + H+ + Betaine aldehyde in the cytosol. choline dehydrogenase (EC 1.1.1.1), encoded by M5M_RS11035. KEGG R08557.